Cardiolipin Biosynthesis CL(8:0/8:0/18:2(9Z,11Z)/24:0) (SMP0346037, PW351785)

Organism: Mus musculus
Category: Metabolite Pathway / Metabolic
Propagated by homology from PW290410

Description
Cardiolipin (CL) is an important component of the inner mitochondrial membrane where it constitutes about 20% of the total lipid composition. It is essential for the optimal function of numerous enzymes that are involved in mitochondrial energy metabolism (Wikipedia). Cardiolipin biosynthesis occurs mainly in the mitochondria, but there also exists an alternative synthesis route for CDP-diacylglycerol that takes place in the endoplasmic reticulum. This second route may supplement this pathway. All membrane-localized enzymes are coloured dark green in the image. First, dihydroxyacetone phosphate (or glycerone phosphate) from glycolysis is used by the cytosolic enzyme glycerol-3-phosphate dehydrogenase [NAD(+)] to synthesize sn-glycerol 3-phosphate. Second, the mitochondrial outer membrane enzyme glycerol-3-phosphate acyltransferase esterifies an acyl-group to the sn-1 position of sn-glycerol 3-phosphate to form 1-acyl-sn-glycerol 3-phosphate (lysophosphatidic acid or LPA). Third, the enzyme 1-acyl-sn-glycerol-3-phosphate acyltransferase converts LPA into phosphatidic acid (PA or 1,2-diacyl-sn-glycerol 3-phosphate) by esterifying an acyl-group to the sn-2 position of the glycerol backbone. PA is then transferred to the inner mitochondrial membrane to continue cardiolipin synthesis. Fourth, magnesium-dependent phosphatidate cytidylyltransferase catalyzes the conversion of PA into CDP-diacylglycerol. Fifth, CDP-diacylglycerol--glycerol-3-phosphate 3-phosphatidyltransferase synthesizes phosphatidylglycerophosphate (PGP). Sixth, phosphatidylglycerophosphatase and protein-tyrosine phosphatase dephosphorylates PGP to form phosphatidylglycerol (PG). Last, cardiolipin synthase catalyzes the synthesis of cardiolipin by transferring a phosphatidyl group from a second CDP-diacylglycerol to PG. It requires a divalent metal cation cofactor.

Reactions among these elements
1. Dihydroxyacetone phosphate + NADH => Glycerol 3-phosphate + NAD; catalysed by Glycerol-3-phosphate dehydrogenase [NAD(+)], cytoplasmic (Gpd1)
2. Octanoyl-CoA + Glycerol 3-phosphate => Coenzyme A + LysoPA(8:0/0:0); catalysed by Glycerol-3-phosphate acyltransferase (Gpam)
3. LysoPA(8:0/0:0) + Octanoyl-CoA => Coenzyme A + PA(8:0/8:0); catalysed by 1-Acyl-sn-glycerol-3-phosphate acyltransferase epsilon

Proteins
Glycerol-3-phosphate dehydrogenase [NAD(+)], cytoplasmic (Gpd1, P13707); Glycerol-3-phosphate dehydrogenase [NAD(+)], cytoplasmic (Gpd1, Q5DTS5); 1-Acyl-sn-glycerol-3-phosphate acyltransferase epsilon (Agpat5, Q9D1E8); 1-acyl-sn-glycerol-3-phosphate acyltransferase epsilon (Agpat5, Q8CGN6); Phosphatidate cytidylyltransferase 2 (Cds2, Q99L43); Phosphatidate cytidylyltransferase 2 (Cds2, Q6NSU1); CDP-diacylglycerol--glycerol-3-phosphate 3-phosphatidyltransferase, mitochondrial (Pgs1, Q8BHF7); CDP-diacylglycerol--glycerol-3-phosphate 3-phosphatidyltransferase, mitochondrial (Pgs1, Q8R4R7); Phosphatidylglycerophosphatase and protein-tyrosine phosphatase 1 (Ptpmt1, Q66GT5); Phosphatidylglycerophosphatase and protein-tyrosine phosphatase 1 (Ptpmt1, Q9D622); Glycerol-3-phosphate acyltransferase; Cardiolipin synthase

Genes in the diagram
Gpam, Crls1

Metabolites
Coenzyme A; Cytidine monophosphate; Cytidine triphosphate; Dihydroxyacetone phosphate; Glycerol 3-phosphate; Hydrogen Ion; LysoPA(8:0/0:0); NAD; NADH; Octanoyl-CoA; PA(8:0/8:0); PG(16:0/16:0); Phosphate; Pyrophosphate; Water

References
PMID 3027100, PMID 3755721, PMID 3015943, PMID 1721057, PMID 16682971, PMID 16141072